Organism: Mus musculus
Category: Metabolic
Propagated by homology from PW020834

## Description
A triglyceride (TG, triacylglycerol, TAG, or triacylglyceride) is an ester derived from glycerol and three fatty acids. Triglycerides are the main constituents of body fat in humans and other animals, as well as vegetable fat. They are also present in the blood to enable the bidirectional transference of adipose fat and blood glucose from the liver, and are a major component of human skin oils. (Wikipedia) De novo biosynthesis of triglycerides is also known as the phosphatidic acid pathway, and it is mainly associated with the liver and adipose tissue. All membrane-localized enzymes are coloured dark green in the image. First, dihydroxyacetone phosphate (or glycerone phosphate) from glycolysis is used by the cytosolic enzyme glycerol-3-phosphate dehydrogenase [NAD(+)] to synthesize sn-glycerol 3-phosphate. Second, the mitochondrial outer membrane enzyme glycerol-3-phosphate acyltransferase esterifies an acyl-group to the sn-1 position of sn-glycerol 3-phosphate to form 1-acyl-sn-glycerol 3-phosphate (lysophosphatidic acid or LPA). The next three steps are localized to the endoplasmic reticulum membrane. The enzyme 1-acyl-sn-glycerol-3-phosphate acyltransferase converts LPA into phosphatidic acid (1,2-diacyl-sn-glycerol 3-phosphate) by esterifying an acyl-group to the sn-2 position of the glycerol backbone. Next, magnesium-dependent phosphatidate phosphatase catalyzes the conversion of phosphatidic acid into diacylglycerol. Last, the enzyme diacylglycerol O-acyltransferase synthesizes triacylglycerol from diacylglycerol and a fatty acyl-CoA.

## Reactions among these elements
1. Dihydroxyacetone phosphate + NADH => Glycerol 3-phosphate + NAD; catalysed by Glycerol-3-phosphate dehydrogenase [NAD(+)], cytoplasmic (Gpd1)
2. Docosanoyl-CoA + Glycerol 3-phosphate => Coenzyme A + LysoPA(22:0/0:0); catalysed by Glycerol-3-phosphate acyltransferase (Gpam)
3. LysoPA(22:0/0:0) + α-Linolenoyl-CoA => Coenzyme A + PA(22:0/18:3(9Z,12Z,15Z)); catalysed by 1-Acyl-sn-glycerol-3-phosphate acyltransferase
4. PA(22:0/18:3(9Z,12Z,15Z)) + Water => DG(22:0/18:3(9Z,12Z,15Z)/0:0) + Phosphate; catalysed by Phosphatidate phosphatase
5. DG(22:0/18:3(9Z,12Z,15Z)/0:0) + Eicosapentaenoyl-CoA => TG(22:0/18:3(9Z,12Z,15Z)/20:5(5Z,8Z,11Z,14Z,17Z)) + Coenzyme A; catalysed by Diacylglycerol O-acyltransferase

## Proteins
Glycerol-3-phosphate dehydrogenase [NAD(+)], cytoplasmic (Gpd1, P13707)

## Metabolites
Coenzyme A; DG(22:0/18:3(9Z,12Z,15Z)/0:0); Dihydroxyacetone phosphate; Docosanoyl-CoA; Eicosapentaenoyl-CoA; Glycerol 3-phosphate; Hydrogen Ion; LysoPA(22:0/0:0); NAD; NADH; PA(22:0/18:3(9Z,12Z,15Z)); Phosphate; TG(22:0/18:3(9Z,12Z,15Z)/20:5(5Z,8Z,11Z,14Z,17Z)); Water; α-Linolenoyl-CoA

Pathway: De Novo Triacylglycerol Biosynthesis TG(22:0/18:3(9Z,12Z,15Z)/20:5(5Z,8Z,11Z,14Z,17Z)) (PW135991)